AGORA2 Lactococcus garvieae DCC43: Pentose and glucuronate interconversions
Organism: Lactococcus garvieae DCC43
14 reactions and 20 genes.
Reactions are grouped by the subsystem they have in other AGORA2 strains.

1. arabinose-5-phosphate isomerase, EC 5.3.1.13
   D-ribulose 5-phosphate(2-) <=> D-Arabinose 5-phosphate  (cytoplasm)
   Genes: C426_RS05675

2. D-Arabinonate hydro-lyase
   D-Arabinonate <=> 2-Dehydro-3-deoxy-D-xylonate + Water  (cytoplasm)
   Genes: WP_003135544.1

3. L-arabinitol:NADP oxidoreductase, EC 1.1.1.21
   L-arabinitol + Nicotinamide adenine dinucleotide phosphate <=> L-arabinose + proton + Nicotinamide adenine dinucleotide phosphate - reduced  (cytoplasm)
   Genes: C426_RS03170 or C426_RS02885 or C426_RS07265

4. L-arabinose isomerase, EC 5.3.1.4
   L-arabinose <=> L-Ribulose  (cytoplasm)
   Genes: C426_RS05330 or WP_003135546.1

5. 2-dehydro-3-deoxygluconokinase, EC 2.7.1.178, 2.7.1.45
   2-Dehydro-3-deoxy-D-gluconate + ATP => 2-Dehydro-3-deoxy-D-gluconate 6-phosphate + ADP + proton  (cytoplasm)
   Genes: C426_RS05665

6. 2-deoxy-D-gluconate 3-dehydrogenase
   2-Dehydro-3-deoxy-D-gluconate + Nicotinamide adenine dinucleotide <=> 2,5-Diketo-3-deoxy-D-gluconate + proton + Nicotinamide adenine dinucleotide - reduced  (cytoplasm)
   Genes: C426_RS05695 or C426_RS05670

7. 2-deoxy-D-gluconate 3-dehydrogenase
   2-Deoxy-D-gluconate + Nicotinamide adenine dinucleotide <=> 3-Dehydro-2-deoxy-D-gluconate + proton + Nicotinamide adenine dinucleotide - reduced  (cytoplasm)
   Genes: C426_RS05695 or C426_RS05670

8. GDP-L-galactose phosphorylase
   hydrogenphosphate + GDP-L-galactose <=> D-galactopyranose 1-phosphate + GDP + proton  (cytoplasm)
   Genes: WP_004260421.1

9. D-Gluconate:NAD+ 5-oxidoreductase
   D-gluconate + Nicotinamide adenine dinucleotide <=> 5-Dehydro-D-gluconate + proton + Nicotinamide adenine dinucleotide - reduced  (cytoplasm)
   Genes: WP_003135646.1 or WP_003135640.1

10. D-Galactono-1,4-lactone hydroxyacylhydrolase
   gamma-D-Galactonolactone + Water <=> D-Galactonate + proton  (cytoplasm)
   Genes: WP_003135979.1

11. ATP:D-galacturonate 1-phosphotransferase
   ATP + D-Galacturonate <=> ADP + D-Galacturonate 1-phosphate  (cytoplasm)
   Genes: udk

12. ATP:D-ribulose-5-phosphate 1-phosphotransferase, EC 2.7.1.19
   ATP + D-ribulose 5-phosphate(2-) <=> ADP + proton + D-Ribulose 1,5-bisphosphate  (cytoplasm)
   Genes: C426_RS01500

13. L-ribulose-5-phosphate 3-epimerase
   L-Ribulose 5-phosphate <=> L-Xylulose 5-phosphate  (cytoplasm)
   Genes: 1231377.3.261_38.peg

14. xylose isomerase, EC 5.3.1.5
   aldehydo-D-xylose <=> D-xylulose  (cytoplasm)
   Genes: C426_RS11350 or WP_003134929.1 or C426_RS03125